Cardiolipin Biosynthesis CL(i-14:0/i-16:0/i-12:0/i-12:0) (SMP0063069, PW064028)

Organism: Homo sapiens
Category: Disease

Description
Cardiolipin (CL) is an important component of the inner mitochondrial membrane where it constitutes about 20% of the total lipid composition. It is essential for the optimal function of numerous enzymes that are involved in mitochondrial energy metabolism. (Wikipedia) Cardiolipin biosynthesis occurs mainly in the mitochondria, but there also exists an alternative synthesis route for CDP-diacylglycerol that takes place in the endoplasmic reticulum. This second route may supplement this pathway. All membrane-localized enzymes are coloured dark green in the image. First, dihydroxyacetone phosphate (or glycerone phosphate) from glycolysis is used by the cytosolic enzyme glycerol-3-phosphate dehydrogenase [NAD(+)] to synthesize sn-glycerol 3-phosphate. Second, the mitochondrial outer membrane enzyme glycerol-3-phosphate acyltransferase esterifies an acyl-group to the sn-1 position of sn-glycerol 3-phosphate to form 1-acyl-sn-glycerol 3-phosphate (lysophosphatidic acid or LPA). Third, the enzyme 1-acyl-sn-glycerol-3-phosphate acyltransferase converts LPA into phosphatidic acid (PA or 1,2-diacyl-sn-glycerol 3-phosphate) by esterifying an acyl-group to the sn-2 position of the glycerol backbone. PA is then transferred to the inner mitochondrial membrane to continue cardiolipin synthesis. Fourth, magnesium-dependent phosphatidate cytidylyltransferase catalyzes the conversion of PA into CDP-diacylglycerol. Fifth, CDP-diacylglycerol--glycerol-3-phosphate 3-phosphatidyltransferase synthesizes phosphatidylglycerophosphate (PGP). Sixth, phosphatidylglycerophosphatase and protein-tyrosine phosphatase dephosphorylates PGP to form phosphatidylglycerol (PG). Last, cardiolipin synthase catalyzes the synthesis of cardiolipin by transferring a phosphatidyl group from a second CDP-diacylglycerol to PG. It requires a divalent metal cation cofactor. Newly synthesized cardiolipins undergo remodeling, a process carried out by the enzyme tafazzin. A mutated tafazzin gene disrupts this post-synthetic remodeling and causes Barth syndrome (BTHS), an X-linked human disease (PMID: 16973164). BTHS patients seem to lack acyl specificity and consequently, many potential cardiolipin species can exist (PMID: 16226238).

Reactions
1. NADH + Dihydroxyacetone phosphate + Hydrogen Ion => NAD + Glycerol 3-phosphate; enzyme: Glycerol-3-phosphate dehydrogenase [NAD(+)], cytoplasmic (GPD1)
2. Isotetradecanoyl-CoA + Glycerol 3-phosphate => Coenzyme A + LPA(i-14:0/0:0); enzyme: Glycerol-3-phosphate acyltransferase 1, mitochondrial (GPAM)
3. LPA(i-14:0/0:0) + Isohexadecanoyl-CoA => Coenzyme A + PA(i-14:0/i-16:0); enzyme: 1-acyl-sn-glycerol-3-phosphate acyltransferase epsilon (AGPAT5)
4. Cytidine triphosphate + PA(i-14:0/i-16:0) => CDP-DG(i-14:0/i-16:0) + Pyrophosphate; enzyme: Phosphatidate cytidylyltransferase 2 (CDS2); EC 2.7.7.41
5. CDP-DG(i-14:0/i-16:0) + Glycerol 3-phosphate => Cytidine monophosphate + PGP(i-14:0/i-16:0); enzyme: CDP-diacylglycerol--glycerol-3-phosphate 3-phosphatidyltransferase, mitochondrial (PGS1); EC 2.7.8.5
6. Water + PGP(i-14:0/i-16:0) => PG(i-14:0/i-16:0) + Phosphate; enzyme: Phosphatidylglycerophosphatase and protein-tyrosine phosphatase 1 (PTPMT1)
7. PG(i-14:0/i-16:0) + CDP-DG(i-12:0/i-12:0) => Cytidine monophosphate + CL(i-14:0/i-16:0/i-12:0/i-12:0); enzyme: Cardiolipin synthase (CRLS1)

Linked pathways
Glycolysis via Dihydroxyacetone phosphate

Proteins
Phosphatidate cytidylyltransferase 2 (CDS2, O95674); Cardiolipin synthase (CRLS1, Q9UJA2); CDP-diacylglycerol--glycerol-3-phosphate 3-phosphatidyltransferase, mitochondrial (PGS1, Q32NB8); Glycerol-3-phosphate acyltransferase 1, mitochondrial (GPAM, Q9HCL2); Glycerol-3-phosphate dehydrogenase [NAD(+)], cytoplasmic (GPD1, P21695); Phosphatidylglycerophosphatase and protein-tyrosine phosphatase 1 (PTPMT1, Q8WUK0); 1-acyl-sn-glycerol-3-phosphate acyltransferase epsilon (AGPAT5, Q9NUQ2)

Metabolites
CDP-DG(i-12:0/i-12:0); CDP-DG(i-14:0/i-16:0); CL(i-14:0/i-16:0/i-12:0/i-12:0); Coenzyme A; Cytidine monophosphate; Cytidine triphosphate; Dihydroxyacetone phosphate; Glycerol 3-phosphate; Hydrogen Ion; Isohexadecanoyl-CoA; Isotetradecanoyl-CoA; LPA(i-14:0/0:0); NAD; NADH; PA(i-14:0/i-16:0); PG(i-14:0/i-16:0); PGP(i-14:0/i-16:0); Phosphate; Pyrophosphate; Water

References
PMID 16678169, PMID 21173190, PMID 22409430, PMID 18238778, PMID 16460752, PMID 24549054, PMID 7772607, PMID 14702039, PMID 17974005